Pyrimidine metabolism in Sodalis glossinidius (strain morsitans)
Subsystem of Path2Models BMID000000141253, a genome-scale metabolic model of Sodalis glossinidius (strain morsitans). It holds 68 reactions and 45 genes.
The model assigns no subsystems; reactions are grouped by the KEGG pathway of their KEGG reaction, so a group may be only a fragment of its pathway. Arrows are two-way because the pipeline did not curate directions.

1. ATP:UMP phosphotransferase, EC 2.7.4.14, 2.7.4.22, 2.7.4.25, 2.7.4.4
   UDP + ADP <-> ATP + UMP(2-)  (intracellular)
   Genes: SG1941 or SG0992

2. UMP:diphosphate phospho-alpha-D-ribosyltransferase, EC 2.4.2.9
   uracil + 5-phosphoribosyl diphosphate <-> diphosphate(3-) + UMP(2-)  (intracellular)
   Genes: SG1731

3. Orotidine-5'-phosphate:diphosphate phospho-alpha-D-ribosyl-transferase, EC 2.4.2.10
   orotate + 5-phosphoribosyl diphosphate <-> diphosphate(3-) + orotidine 5'-phosphate(3-)  (intracellular)
   Genes: SG2212

4. orotidine-5'-phosphate carboxy-lyase (UMP-forming), EC 4.1.1.23
   H(+) + orotidine 5'-phosphate(3-) <-> CO(2) + UMP(2-)  (intracellular)
   Genes: SG1414

5. ATP:uridine 5'-phosphotransferase, EC 2.7.1.48
   H(+) + ADP + UMP(2-) <-> uridine + ATP  (intracellular)
   Genes: SG0973

6. UTP:uridine 5'-phosphotransferase, EC 2.7.1.48
   2 H(+) + UDP + UMP(2-) <-> UTP (3-) + uridine  (intracellular)
   Genes: SG0973

7. GTP:uridine 5'-phosphotransferase, EC 2.7.1.48
   H(+) + uridine + GTP <-> H(+) + GDP(2-) + UMP(2-)  (intracellular)
   Genes: SG0973

8. GTP:cytidine 5'-phosphotransferase, EC 2.7.1.-, 2.7.1.48
   H(+) + cytidine + GTP <-> H(+) + GDP(2-) + CMP  (intracellular)
   Genes: SG0973

9. ITP:uridine 5'-phosphotransferase, EC 2.7.1.48
   2 H(+) + UMP(2-) + IDP <-> uridine + ITP(3-)  (intracellular)
   Genes: SG0973

10. ITP:cytidine 5'-phosphotransferase, EC 2.7.1.48
   2 H(+) + CMP + IDP <-> cytidine + ITP(3-)  (intracellular)
   Genes: SG0973

11. ATP:cytidine 5'-phosphotransferase, EC 2.7.1.-, 2.7.1.48, 2.7.1.76
   H(+) + CMP + ADP <-> ATP + cytidine  (intracellular)
   Genes: SG0973

12. UTP:cytidine 5'-phosphotransferase, EC 2.7.1.48
   2 H(+) + UDP + CMP <-> UTP (3-) + cytidine  (intracellular)
   Genes: SG0973

13. dATP:cytidine 5'-phosphotransferase, EC 2.7.1.48
   H(+) + CMP + dADP <-> dATP + cytidine  (intracellular)
   Genes: SG0973

14. dGTP:cytidine 5'-phosphotransferase, EC 2.7.1.48
   2 H(+) + CMP + dGDP <-> cytidine + dGTP(3-)  (intracellular)
   Genes: SG0973

15. dTTP:cytidine 5'-phosphotransferase, EC 2.7.1.48
   2 H(+) + dTDP + CMP <-> cytidine + dTTP(3-)  (intracellular)
   Genes: SG0973

16. dCTP:cytidine 5'-phosphotransferase, EC 2.7.1.48
   2 H(+) + CMP + dCDP <-> cytidine + dCTP(3-)  (intracellular)
   Genes: SG0973

17. dUTP:cytidine 5'-phosphotransferase, EC 2.7.1.48
   2 H(+) + CMP + dUDP <-> cytidine + dUTP(3-)  (intracellular)
   Genes: SG0973

18. Cytidine-5'-monophosphate phosphohydrolase, EC 3.1.3.1, 3.1.3.2, 3.1.3.5
   H2O + CMP <-> cytidine + phosphate  (intracellular)
   Genes: SG0528 or SG1603

19. Cytidine aminohydrolase, EC 3.5.4.5
   H(+) + H2O + cytidine <-> NH4(+) + uridine  (intracellular)
   Genes: SG0968

20. CTP aminohydrolase, EC 3.5.4.13
   H(+) + H2O + CTP(3-) <-> UTP (3-) + NH4(+)  (intracellular)
   Genes: SG0974

21. UTP:ammonia ligase (ADP-forming), EC 6.3.4.2
   2 H(+) + CTP(3-) + ADP + phosphate <-> UTP (3-) + NH4(+) + ATP  (intracellular)
   Genes: SG0512

22. dCTP aminohydrolase, EC 3.5.4.13, 3.5.4.14
   H(+) + H2O + dCTP(3-) <-> NH4(+) + dUTP(3-)  (intracellular)
   Genes: SG0974

23. dUTP:uridine 5'-phosphotransferase, EC 2.7.1.48
   2 H(+) + dUDP + UMP(2-) <-> uridine + dUTP(3-)  (intracellular)
   Genes: SG0973

24. dUTP nucleotidohydrolase, EC 3.6.1.19, 3.6.1.23
   H2O + dUTP(3-) <-> H(+) + diphosphate(3-) + dUMP  (intracellular)
   Genes: SG2210 or SG2031

25. ATP:dUMP phosphotransferase, EC 2.7.4.14, 2.7.4.22, 2.7.4.25, 2.7.4.4, 2.7.4.9, 2.7.4.-
   dUDP + ADP <-> dUMP + ATP  (intracellular)
   Genes: SG1065

26. ATP:deoxyuridine 5'-phosphotransferase, EC 2.7.1.21, 2.7.1.76
   H(+) + dUMP + ADP <-> ATP + 2'-deoxyuridine  (intracellular)
   Genes: SG1371

27. Deoxycytidine aminohydrolase, EC 3.5.4.14, 3.5.4.5
   H(+) + H2O + 2'-deoxycytidine <-> NH4(+) + 2'-deoxyuridine  (intracellular)
   Genes: SG0968

28. deoxyuridine:orthophosphate 2-deoxy-D-ribosyltransferase, EC 2.4.2.1, 2.4.2.2, 2.4.2.23, 2.4.2.4
   2'-deoxyuridine + phosphate <-> uracil + 2-deoxy-alpha-D-ribose 1-phosphate(2-)  (intracellular)
   Genes: SG0395

29. thymidine:phosphate deoxy-alpha-D-ribosyltransferase, EC 2.4.2.2, 2.4.2.4
   thymidine + phosphate <-> thymine + 2-deoxy-alpha-D-ribose 1-phosphate(2-)  (intracellular)
   Genes: SG0395

30. Uridine:phosphate alpha-D-ribosyltransferase, EC 2.4.2.2, 2.4.2.3
   uridine + phosphate <-> uracil + alpha-D-ribose 1-phosphate(2-)  (intracellular)
   Genes: SG0107

31. 5,10-Methylenetetrahydrofolate:dUMP C-methyltransferase, EC 2.1.1.45
   (6R)-5,10-methylenetetrahydrofolate + dUMP <-> dTMP + dihydrofolate(2-)  (intracellular)
   Genes: SG1977

32. ATP:dTMP phosphotransferase, EC 2.7.4.12, 2.7.4.9
   dTDP + ADP <-> dTMP + ATP  (intracellular)
   Genes: SG1065

33. Thymidylate 5'-phosphohydrolase, EC 3.1.3.35, 3.1.3.5
   H2O + dTMP <-> thymidine + phosphate  (intracellular)
   Genes: SG0528 or SG1603

34. ATP:thymidine 5'-phosphotransferase, EC 2.7.1.21
   H(+) + dTMP + ADP <-> ATP + thymidine  (intracellular)
   Genes: SG1371

35. UTP:RNA uridylyltransferase, EC 2.7.7.48, 2.7.7.52, 2.7.7.6
   diphosphate(3-) + A 3'-phosphopolynucleotide <-> UTP (3-) + A 3'-phosphopolynucleotide  (intracellular)
   Genes: SG0134 or SG0135 or SG2222 or SG2253

36. polyribonucleotide:phosphate uridylyltransferase, EC 2.7.7.8
   UDP + A 3'-phosphopolynucleotide <-> A 3'-phosphopolynucleotide + phosphate  (intracellular)
   Genes: SG0381

37. CTP:RNA cytidylyltransferase (DNA-directed), EC 2.7.7.48, 2.7.7.6
   A 3'-phosphopolynucleotide + CTP(3-) <-> diphosphate(3-) + A 3'-phosphopolynucleotide  (intracellular)
   Genes: SG0134 or SG0135 or SG2222 or SG2253

38. polyribonucleotide:phosphate cytidylyltransferase, EC 2.7.7.8
   CDP + A 3'-phosphopolynucleotide <-> A 3'-phosphopolynucleotide + phosphate  (intracellular)
   Genes: SG0381

39. Deoxycytidine triphosphate:DNA deoxynucleotidyltransferase (DNA-directed), EC 2.7.7.7
   diphosphate(3-) + DNA <-> dCTP(3-) + DNA  (intracellular)
   Genes: SG0002 or SG0390 or SG0592 or SG0689 or SG0801 or SG1066 or SG1274 or SG1928 or SG2110 or SG2235

40. dCTP:uridine 5'-phosphotransferase, EC 2.7.1.48
   2 H(+) + dCDP + UMP(2-) <-> uridine + dCTP(3-)  (intracellular)
   Genes: SG0973

41. ATP:dCDP phosphotransferase, EC 2.7.4.6
   H(+) + ATP + dCDP <-> dCTP(3-) + ADP  (intracellular)
   Genes: SG1764

42. dATP:uridine 5'-phosphotransferase, EC 2.7.1.48
   H(+) + dADP + UMP(2-) <-> dATP + uridine  (intracellular)
   Genes: SG0973

43. dGTP:uridine 5'-phosphotransferase, EC 2.7.1.48
   2 H(+) + dGDP + UMP(2-) <-> uridine + dGTP(3-)  (intracellular)
   Genes: SG0973

44. dTTP:uridine 5'-phosphotransferase, EC 2.7.1.48
   2 H(+) + dTDP + UMP(2-) <-> uridine + dTTP(3-)  (intracellular)
   Genes: SG0973

45. deoxythymidine triphosphate:DNA deoxynucleotidyltransferase (DNA-directed), EC 2.7.7.7
   diphosphate(3-) + DNA <-> dTTP(3-) + DNA  (intracellular)
   Genes: SG0002 or SG0390 or SG0592 or SG0689 or SG0801 or SG1066 or SG1274 or SG1928 or SG2110 or SG2235

46. ATP:dTDP phosphotransferase, EC 2.7.4.6
   H(+) + dTDP + ATP <-> dTTP(3-) + ADP  (intracellular)
   Genes: SG1764

47. Uridine 5'-monophosphate phosphohydrolase, EC 3.1.3.1, 3.1.3.2, 3.1.3.25, 3.1.3.31, 3.1.3.5, 3.1.4.16
   H2O + UMP(2-) <-> uridine + phosphate  (intracellular)
   Genes: SG0528 or SG1603

48. Uridine triphosphate pyrophosphohydrolase, EC 3.1.3.31, 3.1.4.1, 3.6.1.19, 3.6.1.23, 3.6.1.8, 3.6.1.9
   H(+) + diphosphate(3-) + UMP(2-) <-> UTP (3-) + H2O  (intracellular)
   Genes: SG0511 or SG2031

49. ATP:UDP phosphotransferase, EC 2.7.4.6
   H(+) + UDP + ATP <-> UTP (3-) + ADP  (intracellular)
   Genes: SG1764

50. UTP:L-glutamine amido-ligase (ADP-forming), EC 6.3.4.2
   2 H(+) + CTP(3-) + ADP + L-glutamate + phosphate <-> UTP (3-) + H2O + ATP + L-glutamine zwitterion  (intracellular)
   Genes: SG0512

51. hydrogen-carbonate:L-glutamine amido-ligase (ADP-forming, carbamate-phosphorylating), EC 6.3.5.5
   H2O + 2 ATP + L-glutamine zwitterion + bicarbonate <-> 2 H(+) + carbamoyl phosphate(2-) + 2 ADP + L-glutamate + phosphate  (intracellular)
   Genes: SG0419 or SG0420

52. carbamoyl-phosphate:L-aspartate carbamoyltransferase, EC 2.1.3.2
   H(+) + N-carbamoyl-L-aspartate(2-) + phosphate <-> carbamoyl phosphate(2-) + L-aspartate(1-)  (intracellular)
   Genes: SG2115 or SG2116

53. CTP diphosphohydrolase (diphosphate-forming), EC 3.6.1.-, 3.6.1.19, 3.6.1.8
   H2O + CTP(3-) <-> H(+) + diphosphate(3-) + CMP  (intracellular)
   Genes: SG0511

54. ATP:dUDP phosphotransferase, EC 2.7.4.6
   H(+) + ATP + dUDP <-> dUTP(3-) + ADP  (intracellular)
   Genes: SG1764

55. UDP-glucose glucophosphohydrolase, EC 3.6.1.45, 3.6.1.8, 3.6.1.9
   H2O + UDP-D-glucose(2-) <-> 2 H(+) + UMP(2-) + alpha-D-glucose 1-phosphate(2-)  (intracellular)
   Genes: SG0511

56. (S)-dihydroorotate:fumarate oxidoreductase, EC 1.3.98.1
   orotate + succinate(2-) <-> (S)-dihydroorotate + fumarate(2-)  (intracellular)
   Genes: SG1018

57. (S)-dihydroorotate amidohydrolase, EC 3.5.2.3
   H2O + (S)-dihydroorotate <-> H(+) + N-carbamoyl-L-aspartate(2-)  (intracellular)
   Genes: SG1051

58. (S)-dihydroorotate:quinone oxidoreductase, EC 1.3.5.2
   orotate + a quinol <-> a quinone + (S)-dihydroorotate  (intracellular)
   Genes: SG1018

59. (S)-dihydroorotate:NAD+ oxidoreductase, EC 1.3.1.14, 1.3.3.2, 1.3.99.11
   H(+) + NADH(2-) + orotate <-> (S)-dihydroorotate + NAD(+)  (intracellular)
   Genes: SG1018

60. ATP:CDP phosphotransferase, EC 2.7.4.3, 2.7.4.6
   H(+) + CDP + ATP <-> CTP(3-) + ADP  (intracellular)
   Genes: SG1764

61. ATP:CMP phosphotransferase, EC 2.7.4.14, 2.7.4.25, 2.7.4.3
   CDP + ADP <-> ATP + CMP  (intracellular)
   Genes: SG0992

62. 3-hydroxypropionate:NADP+ oxidoreductase, EC 1.1.1.-, 1.1.1.298
   H(+) + 3-oxopropanoate + NADPH <-> NADP(+) + 3-hydroxypropanoate  (intracellular)
   Genes: SG1470

63. NADPH:oxidized-thioredoxin oxidoreductase, EC 1.6.4.5, 1.8.1.9
   H(+) + thioredoxin disulfide + NADPH <-> thioredoxin + NADP(+)  (intracellular)
   Genes: SG1106

64. 2'-Deoxyuridine 5'-diphosphate:oxidized-thioredoxin 2'-oxidoreductase, EC 1.17.4.1
   thioredoxin + UDP <-> thioredoxin disulfide + H2O + dUDP  (intracellular)
   Genes: SG1584 or SG1585

65. 2'-Deoxycytidine diphosphate:oxidized-thioredoxin 2'-oxidoreductase, EC 1.17.4.1
   thioredoxin + CDP <-> thioredoxin disulfide + H2O + dCDP  (intracellular)
   Genes: SG1584 or SG1585

66. ATP:dCMP phosphotransferase, EC 2.7.4.14, 2.7.4.25, 2.7.4.-
   dCDP + ADP <-> dCMP(2-) + ATP  (intracellular)
   Genes: SG0992

67. 2'-Deoxycytidine 5'-monophosphate phosphohydrolase, EC 3.1.3.-, 3.1.3.5
   H2O + dCMP(2-) <-> 2'-deoxycytidine + phosphate  (intracellular)
   Genes: SG0528 or SG1603

68. dCDP nucleotidohydrolase, EC 3.6.1.12, 3.6.1.15, 3.6.1.19, 3.6.1.6, 3.6.1.9
   H2O + dCDP <-> H(+) + dCMP(2-) + phosphate  (intracellular)
   Genes: SG0992